One subsystem of Path2Models BMID000000142546, a genome-scale metabolic model of Rhodospirillum rubrum F11: 16 reactions and 19 genes.
The model assigns no subsystems; reactions are grouped by the KEGG pathway of their KEGG reaction, so a group may be only a fragment of its pathway. Arrows are two-way because the pipeline did not curate directions.

1. ATP:L-aspartate 4-phosphotransferase, EC 2.7.2.4
   ATP + L-aspartate(1-) <-> 4-phosphonato-L-aspartic acid(2-) + ADP  (intracellular)
   Genes: F11_03810

2. L-Aspartate-4-semialdehyde:NADP+ oxidoreductase (phosphorylating), EC 1.2.1.11
   H(+) + 4-phosphonato-L-aspartic acid(2-) + NADPH <-> L-aspartate 4-semialdehyde + NADP(+) + phosphate  (intracellular)
   Genes: F11_06195

3. L-Homoserine:NAD+ oxidoreductase, EC 1.1.1.3
   H(+) + NADH(2-) + L-aspartate 4-semialdehyde <-> L-homoserine zwitterion + NAD(+)  (intracellular)
   Genes: F11_12385

4. L-homoserine:NADP+ oxidoreductase, EC 1.1.1.3
   H(+) + L-aspartate 4-semialdehyde + NADPH <-> L-homoserine zwitterion + NADP(+)  (intracellular)
   Genes: F11_12385

5. 2,3,4,5-Tetrahydrodipicolinate:NADP+ oxidoreductase, EC 1.3.1.26
   H(+) + NADPH + (S)-2,3-dihydrodipicolinate <-> (S)-2,3,4,5-tetrahydrodipicolinate(2-) + NADP(+)  (intracellular)
   Genes: F11_00780

6. 2,3,4,5-Tetrahydrodipicolinate:NAD+ oxidoreductase, EC 1.3.1.26
   H(+) + NADH(2-) + (S)-2,3-dihydrodipicolinate <-> (S)-2,3,4,5-tetrahydrodipicolinate(2-) + NAD(+)  (intracellular)
   Genes: F11_00780

7. Succinyl-CoA:2,3,4,5-tetrahydropyridine-2,6-dicarboxylate N-succinyltransferase, EC 2.3.1.117
   H2O + (S)-2,3,4,5-tetrahydrodipicolinate(2-) + succinyl-CoA(5-) <-> CoA + L-2-succinylamino-6-oxoheptanedioate(3-)  (intracellular)
   Genes: F11_17820

8. N-Succinyl-L-2,6-diaminoheptanedioate:2-oxoglutarate amino-transferase, EC 2.6.1.17
   L-2-succinylamino-6-oxoheptanedioate(3-) + L-glutamate <-> N-(3-carboxylatopropionyl)-LL-2,6-diaminopimelate(2-) + 2-oxoglutarate  (intracellular)
   Genes: F11_00880 or F11_05915 or F11_16790

9. acetyl-CoA:2-oxoglutarate C-acetyltransferase (thioester-hydrolysing, carboxymethyl forming), EC 2.3.3.14, 4.1.3.21
   H2O + 2-oxoglutarate + acetyl-CoA(4-) <-> H(+) + (2R)-homocitrate + CoA  (intracellular)
   Genes: F11_11670

10. 2-Hydroxybutane-1,2,4-tricarboxylate hydro-lyase, EC 4.2.1.114, 4.2.1.36, 4.2.1.79
   H2O + but-1-ene-1,2,4-tricarboxylate <-> (2R)-homocitrate  (intracellular)
   Genes: F11_17980

11. N-Succinyl-LL-2,6-diaminoheptanedioate amidohydrolase, EC 3.5.1.18
   succinate(2-) + (2S,6S)-2,6-diaminopimelic acid dizwitterion <-> N-(3-carboxylatopropionyl)-LL-2,6-diaminopimelate(2-) + H2O  (intracellular)
   Genes: F11_17825

12. L-aspartate-4-semialdehyde hydro-lyase [adding pyruvate and cyclizing; (2S,4S)-4-hydroxy-2,3,4,5-tetrahydrodipicolinate-forming], EC 4.3.3.-, 4.3.3.7
   pyruvate + L-aspartate 4-semialdehyde <-> H(+) + H2O + (4S)-4-hydroxy-2,3,4,5-tetrahydro-(2S)-dipicolinate  (intracellular)
   Genes: F11_09585 or F11_10625 or F11_17130

13. UDP-N-acetylmuramoyl-L-alanyl-D-glutamyl-meso-2,6-diaminoheptanedioate:D-alanyl-D-alanine ligase(ADP-forming), EC 6.3.2.10, 6.3.2.15
   H(+) + UDP-N-acetylmuramoyl-L-alanyl-D-glutamyl-6-carboxy-L-lysyl-D-alanyl-D-alanine + ADP + phosphate <-> UDP-N-acetylmuramoyl-L-alanyl-D-gamma-glutamyl-meso-2,6-diaminoheptanedioate(4-) + ATP + D-alanyl-D-alanine  (intracellular)
   Genes: F11_04915

14. UDP-N-acetylmuramoyl-L-alanyl-D-glutamate:(L)-meso-2,6-diaminoheptanedioate gamma-ligase (ADP-forming), EC 6.3.2.13
   H(+) + UDP-N-acetylmuramoyl-L-alanyl-D-gamma-glutamyl-meso-2,6-diaminoheptanedioate(4-) + ADP + phosphate <-> ATP + meso-2,6-diaminopimelic acid dizwitterion + UDP-N-acetylmuramoyl-L-alanyl-D-glutamate(4-)  (intracellular)
   Genes: F11_04920

15. LL-2,6-Diaminoheptanedioate 2-epimerase, EC 5.1.1.7
   (2S,6S)-2,6-diaminopimelic acid dizwitterion <-> meso-2,6-diaminopimelic acid dizwitterion  (intracellular)
   Genes: F11_06130

16. meso-2,6-diaminoheptanedioate carboxy-lyase (L-lysine-forming), EC 4.1.1.20
   H(+) + meso-2,6-diaminopimelic acid dizwitterion <-> CO(2) + L-lysinium(1+)  (intracellular)
   Genes: F11_02025 or F11_16060

Subsystem: Lysine biosynthesis